A KEGG organism pathway
Organism: Paraburkholderia caledonica (Prokaryotes > Bacteria > Betaproteobacteria > Paraburkholderia)
Derived from the reference map by orthology, which does not show that the pathway is active here.
Only part of this genome's gene assignments is listed here.

## Reaction sequence 1 (genes listed for only part of it)
Step 1: L-Aspartate => 4-Phospho-L-aspartate. ATP + L-Aspartate <=> ADP + 4-Phospho-L-aspartate (R00480, EC 2.7.2.4). Catalysed by aspartate kinase: CUJ87_06005.
Step 2: 4-Phospho-L-aspartate => L-Aspartate 4-semialdehyde. L-Aspartate 4-semialdehyde + Orthophosphate + NADP+ <=> 4-Phospho-L-aspartate + NADPH + H+ (R02291, EC 1.2.1.11). Catalysed by aspartate-semialdehyde dehydrogenase: asd (CUJ87_27145).
Step 3: L-Aspartate 4-semialdehyde => (2S,4S)-4-Hydroxy-2,3,4,5-tetrahydrodipicolinate. Reaction R10147.
Step 4: (2S,4S)-4-Hydroxy-2,3,4,5-tetrahydrodipicolinate => 2,3,4,5-Tetrahydrodipicolinate. 2,3,4,5-Tetrahydrodipicolinate + NAD+ + H2O <=> (2S,4S)-4-Hydroxy-2,3,4,5-tetrahydrodipicolinate + NADH + H+ (R04198, EC 1.17.1.8). Catalysed by 4-hydroxy-tetrahydrodipicolinate reductase: CUJ87_14665. Alternatively: 2,3,4,5-Tetrahydrodipicolinate + NADP+ + H2O <=> (2S,4S)-4-Hydroxy-2,3,4,5-tetrahydrodipicolinate + NADPH + H+ (R04199, EC 1.17.1.8). Catalysed by 4-hydroxy-tetrahydrodipicolinate reductase: CUJ87_14665.
Step 5: 2,3,4,5-Tetrahydrodipicolinate => N-Succinyl-2-L-amino-6-oxoheptanedioate. Succinyl-CoA + 2,3,4,5-Tetrahydrodipicolinate + H2O <=> CoA + N-Succinyl-2-L-amino-6-oxoheptanedioate (R04365, EC 2.3.1.117). Catalysed by 2,3,4,5-tetrahydropyridine-2,6-dicarboxylate N-succinyltransferase: dapD (CUJ87_06245).
Step 6: N-Succinyl-2-L-amino-6-oxoheptanedioate => N-Succinyl-LL-2,6-diaminoheptanedioate. N-Succinyl-LL-2,6-diaminoheptanedioate + 2-Oxoglutarate <=> N-Succinyl-2-L-amino-6-oxoheptanedioate + L-Glutamate (R04475, EC 2.6.1.17). Catalysed by acetylornithine/N-succinyldiaminopimelate aminotransferase: CUJ87_13505.
Step 7: N-Succinyl-LL-2,6-diaminoheptanedioate => LL-2,6-Diaminoheptanedioate. Reaction R02734.
Step 8: LL-2,6-Diaminoheptanedioate => meso-2,6-Diaminoheptanedioate. Reaction R02735.
Step 9: meso-2,6-Diaminoheptanedioate => L-Lysine. meso-2,6-Diaminoheptanedioate <=> L-Lysine + CO2 (R00451, EC 4.1.1.20). Catalysed by diaminopimelate decarboxylase: lysA (CUJ87_15785).

## Reaction sequence 2
Step 1: L-Glutamate => N-Acetyl-L-glutamate. Acetyl-CoA + L-Glutamate <=> CoA + N-Acetyl-L-glutamate (R00259, EC 2.3.1.1). Catalysed by glutamate N-acetyltransferase / amino-acid N-acetyltransferase: argJ (CUJ87_15025).
Step 2: N-Acetyl-L-glutamate => N-Acetyl-L-glutamate 5-phosphate. ATP + N-Acetyl-L-glutamate <=> ADP + N-Acetyl-L-glutamate 5-phosphate (R02649, EC 2.7.2.8). Catalysed by acetylglutamate kinase: argB (CUJ87_00490).
Step 3: N-Acetyl-L-glutamate 5-phosphate => N-Acetyl-L-glutamate 5-semialdehyde. N-Acetyl-L-glutamate 5-semialdehyde + Orthophosphate + NADP+ <=> N-Acetyl-L-glutamate 5-phosphate + NADPH + H+ (R03443, EC 1.2.1.38). Catalysed by N-acetyl-gamma-glutamyl-phosphate reductase: argC (CUJ87_16195), argC (CUJ87_20970).
Step 4: N-Acetyl-L-glutamate 5-semialdehyde => N-Acetylornithine. N-Acetylornithine + 2-Oxoglutarate <=> N-Acetyl-L-glutamate 5-semialdehyde + L-Glutamate (R02283, EC 2.6.1.11). Catalysed by acetylornithine/N-succinyldiaminopimelate aminotransferase: CUJ87_13505.
Step 5: N-Acetylornithine => L-Ornithine. N-Acetylornithine + H2O <=> Acetate + L-Ornithine (R00669, EC 3.5.1.16). Catalysed by acetylornithine deacetylase: argE (CUJ87_07630), argE (CUJ87_10490). Alternatively: N-Acetylornithine + L-Glutamate <=> L-Ornithine + N-Acetyl-L-glutamate (R02282, EC 2.3.1.35). Catalysed by glutamate N-acetyltransferase / amino-acid N-acetyltransferase: argJ.

## Reaction sequence 3 (genes listed for only part of it)
Step 1: Glycerone phosphate <=> D-Glyceraldehyde 3-phosphate. D-Glyceraldehyde 3-phosphate <=> Glycerone phosphate (R01015, EC 5.3.1.1). Catalysed by triosephosphate isomerase (TIM): CUJ87_11380.
Step 2: D-Glyceraldehyde 3-phosphate <=> 3-Phospho-D-glyceroyl phosphate. D-Glyceraldehyde 3-phosphate + Orthophosphate + NAD+ <=> 3-Phospho-D-glyceroyl phosphate + NADH + H+ (R01061, EC 1.2.1.12). Catalysed by glyceraldehyde 3-phosphate dehydrogenase (phosphorylating): gap (CUJ87_14680).
Step 3: 3-Phospho-D-glyceroyl phosphate <=> 3-Phospho-D-glycerate. ATP + 3-Phospho-D-glycerate <=> ADP + 3-Phospho-D-glyceroyl phosphate (R01512, EC 2.7.2.3). Catalysed by phosphoglycerate kinase: pgk (CUJ87_14175).
Step 4: 3-Phospho-D-glycerate <=> 2-Phospho-D-glycerate. 2-Phospho-D-glycerate <=> 3-Phospho-D-glycerate (R01518, EC 5.4.2.11). Catalysed by 2,3-bisphosphoglycerate-dependent phosphoglycerate mutase: CUJ87_14500.
Step 5: 2-Phospho-D-glycerate <=> Phosphoenolpyruvate. Reaction R00658.
Step 6: Phosphoenolpyruvate => Pyruvate. ATP + Pyruvate <=> ADP + Phosphoenolpyruvate (R00200, EC 2.7.1.40). Catalysed by pyruvate kinase: pyk (CUJ87_14170), pyk (CUJ87_32380).

## Reaction sequence 4
Step 1: D-Fructose 6-phosphate + D-Glyceraldehyde 3-phosphate <=> D-Erythrose 4-phosphate + D-Xylulose 5-phosphate (R01067, EC 2.2.1.1). Catalysed by transketolase: tkt (CUJ87_14685), tkt (CUJ87_21765), tkt (CUJ87_23475), CUJ87_29815, CUJ87_29820.
Step 2: D-Erythrose 4-phosphate + D-Fructose 6-phosphate <=> Sedoheptulose 7-phosphate + D-Glyceraldehyde 3-phosphate. Sedoheptulose 7-phosphate + D-Glyceraldehyde 3-phosphate <=> D-Erythrose 4-phosphate + D-Fructose 6-phosphate (R08575, EC 2.2.1.2). Catalysed by transaldolase: tal (CUJ87_04715).
Step 3: Sedoheptulose 7-phosphate + D-Glyceraldehyde 3-phosphate <=> D-Ribose 5-phosphate + D-Xylulose 5-phosphate (R01641, EC 2.2.1.1). Catalysed by transketolase: tkt, CUJ87_29815, CUJ87_29820.
Step 4: D-Xylulose 5-phosphate <=> D-Ribulose 5-phosphate. D-Ribulose 5-phosphate <=> D-Xylulose 5-phosphate (R01529, EC 5.1.3.1). Catalysed by ribulose-phosphate 3-epimerase: CUJ87_15235, rpe (CUJ87_23465).
Step 5: D-Ribulose 5-phosphate <=> D-Ribose 5-phosphate. D-Ribose 5-phosphate <=> D-Ribulose 5-phosphate (R01056, EC 5.3.1.6). Catalysed by ribose 5-phosphate isomerase A: CUJ87_06820.

## Reaction sequence 5 (genes listed for only part of it)
Step 1: Chorismate => Anthranilate. Chorismate + Ammonia <=> Anthranilate + Pyruvate + H2O (R00985, EC 4.1.3.27). Catalysed by anthranilate synthase component I: CUJ87_15245; anthranilate synthase component II: CUJ87_15250. Alternatively: Chorismate + L-Glutamine <=> Anthranilate + Pyruvate + L-Glutamate (R00986, EC 4.1.3.27). Catalysed by anthranilate synthase component I: CUJ87_15245; anthranilate synthase component II: CUJ87_15250.
Step 2: Anthranilate => N-(5-Phospho-D-ribosyl)anthranilate. N-(5-Phospho-D-ribosyl)anthranilate + Diphosphate <=> Anthranilate + 5-Phospho-alpha-D-ribose 1-diphosphate (R01073, EC 2.4.2.18). Catalysed by anthranilate phosphoribosyltransferase: trpD (CUJ87_15255).
Step 3: N-(5-Phospho-D-ribosyl)anthranilate => 1-(2-Carboxyphenylamino)-1-deoxy-D-ribulose 5-phosphate. Reaction R03509.
Step 4: 1-(2-Carboxyphenylamino)-1-deoxy-D-ribulose 5-phosphate => Indoleglycerol phosphate. Reaction R03508.
Step 5: Indoleglycerol phosphate => L-Tryptophan. L-Serine + Indoleglycerol phosphate <=> L-Tryptophan + D-Glyceraldehyde 3-phosphate + H2O (R02722, EC 4.2.1.20). Catalysed by tryptophan synthase beta chain: trpB (CUJ87_27125).

## Reaction sequence 6
Step 1: 3-Phospho-D-glycerate <=> 3-Phosphonooxypyruvate. 3-Phospho-D-glycerate + NAD+ <=> 3-Phosphonooxypyruvate + NADH + H+ (R01513, EC 1.1.1.95). Catalysed by D-3-phosphoglycerate dehydrogenase / 2-oxoglutarate reductase: CUJ87_00295, CUJ87_26115.
Step 2: 3-Phosphonooxypyruvate <=> O-Phospho-L-serine. O-Phospho-L-serine + 2-Oxoglutarate <=> 3-Phosphonooxypyruvate + L-Glutamate (R04173, EC 2.6.1.52). Catalysed by phosphoserine aminotransferase: CUJ87_12875.
Step 3: O-Phospho-L-serine => L-Serine. O-Phospho-L-serine + H2O <=> L-Serine + Orthophosphate (R00582, EC 3.1.3.3). Catalysed by phosphoserine phosphatase: serB (CUJ87_07545).

## Reaction sequence 7
Step 1: Oxaloacetate + Acetyl-CoA => Citrate. Citrate + CoA <=> Acetyl-CoA + H2O + Oxaloacetate (R00351, EC 2.3.3.1, 2.3.3.5). Catalysed by citrate synthase: CUJ87_13720, gltA (CUJ87_27395); 2-methylcitrate synthase: CUJ87_30010.
Step 2: Citrate => Isocitrate. Citrate <=> cis-Aconitate + H2O (R01325, EC 4.2.1.3). Catalysed by aconitate hydratase: acnA (CUJ87_27455). Then: Isocitrate <=> cis-Aconitate + H2O (R01900, EC 4.2.1.3). Catalysed by aconitate hydratase: acnA. Alternatively: Citrate <=> Isocitrate (R01324, EC 4.2.1.3). Catalysed by aconitate hydratase: acnA.
Step 3: Isocitrate => 2-Oxoglutarate. Isocitrate + NADP+ <=> Oxalosuccinate + NADPH + H+ (R01899, EC 1.1.1.42). Catalysed by isocitrate dehydrogenase: CUJ87_13645. Then: Oxalosuccinate <=> 2-Oxoglutarate + CO2 (R00268, EC 1.1.1.42). Catalysed by isocitrate dehydrogenase: CUJ87_13645. Alternatively: Isocitrate + NADP+ <=> 2-Oxoglutarate + CO2 + NADPH + H+ (R00267, EC 1.1.1.42). Catalysed by isocitrate dehydrogenase: CUJ87_13645.

## Reaction sequence 8 (genes listed for only part of it)
Step 1: L-Aspartate => 4-Phospho-L-aspartate. Reaction R00480 (CUJ87_06005), as in step 1 of reaction sequence 1.
Step 2: 4-Phospho-L-aspartate => L-Aspartate 4-semialdehyde. Reaction R02291 (asd), as in step 2 of reaction sequence 1.
Step 3: L-Aspartate 4-semialdehyde => L-Homoserine. L-Homoserine + NAD+ <=> L-Aspartate 4-semialdehyde + NADH + H+ (R01773, EC 1.1.1.3). Catalysed by homoserine dehydrogenase: CUJ87_07305. Alternatively: L-Homoserine + NADP+ <=> L-Aspartate 4-semialdehyde + NADPH + H+ (R01775, EC 1.1.1.3). Catalysed by homoserine dehydrogenase: CUJ87_07305.
Step 4: L-Homoserine => O-Succinyl-L-homoserine. Succinyl-CoA + L-Homoserine <=> CoA + O-Succinyl-L-homoserine (R01777, EC 2.3.1.46). Catalysed by homoserine O-acetyltransferase/O-succinyltransferase: CUJ87_00470.
Step 5: O-Succinyl-L-homoserine => L-Cystathionine. Reaction R03260.
Step 6: From the product of step 3: L-Homoserine => O-Phospho-L-homoserine. Reaction R01771.
Step 7: O-Phospho-L-homoserine => L-Cystathionine. Reaction R13363.
Step 8: L-Cystathionine => L-Homocysteine. L-Cystathionine + H2O <=> L-Homocysteine + Ammonia + Pyruvate (R01286, EC 4.4.1.13). Catalysed by cysteine-S-conjugate beta-lyase: CUJ87_07540.
Step 9: L-Homocysteine => L-Methionine. 5-Methyltetrahydrofolate + L-Homocysteine <=> Tetrahydrofolate + L-Methionine (R00946, EC 2.1.1.13). Catalysed by 5-methyltetrahydrofolate--homocysteine methyltransferase: CUJ87_01115, CUJ87_01120.

## Reaction sequence 9 (genes listed for only part of it)
Step 1: L-Glutamate => N-Acetyl-L-glutamate. Reaction R00259 (argJ), as in step 1 of reaction sequence 2.
Step 2: N-Acetyl-L-glutamate => N-Acetyl-L-glutamate 5-phosphate. Reaction R02649 (argB), as in step 2 of reaction sequence 2.
Step 3: N-Acetyl-L-glutamate 5-phosphate => N-Acetyl-L-glutamate 5-semialdehyde. Reaction R03443 (argC), as in step 3 of reaction sequence 2.
Step 4: N-Acetyl-L-glutamate 5-semialdehyde => N-Acetylornithine. Reaction R02283 (CUJ87_13505), as in step 4 of reaction sequence 2.
Step 5: N-Acetylornithine + Carbamoyl phosphate => N-Acetyl-L-citrulline. Reaction R07245.
Step 6: N-Acetyl-L-citrulline => L-Citrulline. N-Acetyl-L-citrulline + H2O <=> Acetate + L-Citrulline (R09107, EC 3.5.1.16). Catalysed by acetylornithine deacetylase: argE.
Step 7: L-Citrulline + L-Aspartate => N-(L-Arginino)succinate. Reaction R01954.
Step 8: N-(L-Arginino)succinate => L-Arginine + Fumarate. N-(L-Arginino)succinate <=> Fumarate + L-Arginine (R01086, EC 4.3.2.1). Catalysed by argininosuccinate lyase: argH (CUJ87_04245).

## Reaction sequence 10 (genes listed for only part of it)
Step 1: Pyruvate => (R)-2-Methylmalate. Reaction R07399.
Step 2: (R)-2-Methylmalate => 2-Methylmaleate. (R)-2-Methylmalate <=> 2-Methylmaleate + H2O (R03896, EC 4.2.1.35). Catalysed by 3-isopropylmalate/(R)-2-methylmalate dehydratase large subunit: leuC (CUJ87_03605), leuC (CUJ87_27165); 3-isopropylmalate/(R)-2-methylmalate dehydratase small subunit: leuD (CUJ87_03600), leuD (CUJ87_27155).
Step 3: 2-Methylmaleate => D-erythro-3-Methylmalate. 2-Methylmaleate + H2O <=> D-erythro-3-Methylmalate (R03898, EC 4.2.1.35). Catalysed by 3-isopropylmalate/(R)-2-methylmalate dehydratase large subunit: leuC; 3-isopropylmalate/(R)-2-methylmalate dehydratase small subunit: leuD.
Step 4: D-erythro-3-Methylmalate => 2-Oxobutanoate. 2-Oxobutanoate + CO2 + NADH + H+ <=> D-erythro-3-Methylmalate + NAD+ (R00994, EC 1.1.1.85). Catalysed by 3-isopropylmalate dehydrogenase: leuB (CUJ87_27150).

## Further reactions
* Pyruvate => (S)-2-Acetolactate. (S)-2-Acetolactate + CO2 <=> 2 Pyruvate (R00226, EC 2.2.1.6). Catalysed by acetolactate synthase I/II/III large subunit: CUJ87_04815, ilvB (CUJ87_05040), ilvB (CUJ87_11445), CUJ87_16865, CUJ87_28240; acetolactate synthase I/III small subunit: CUJ87_11440.
* 2-Oxobutanoate => (S)-2-Aceto-2-hydroxybutanoate. Pyruvate + 2-Oxobutanoate <=> (S)-2-Aceto-2-hydroxybutanoate + CO2 (R08648, EC 2.2.1.6). Catalysed by acetolactate synthase I/II/III large subunit: CUJ87_04815, ilvB, CUJ87_16865, CUJ87_28240; acetolactate synthase I/III small subunit: CUJ87_11440.
* Phosphoenolpyruvate + D-Erythrose 4-phosphate => 2-Dehydro-3-deoxy-D-arabino-heptonate 7-phosphate. Phosphoenolpyruvate + D-Erythrose 4-phosphate + H2O <=> 2-Dehydro-3-deoxy-D-arabino-heptonate 7-phosphate + Orthophosphate (R01826, EC 2.5.1.54). Catalysed by 3-deoxy-7-phosphoheptulonate synthase: CUJ87_02265, CUJ87_23665.
* 3-Dehydroquinate => 3-Dehydroshikimate. 3-Dehydroquinate <=> 3-Dehydroshikimate + H2O (R03084, EC 4.2.1.10). Catalysed by 3-dehydroquinate dehydratase II: aroQ (CUJ87_14835).
* Shikimate 3-phosphate => 5-O-(1-Carboxyvinyl)-3-phosphoshikimate. Phosphoenolpyruvate + Shikimate 3-phosphate <=> Orthophosphate + 5-O-(1-Carboxyvinyl)-3-phosphoshikimate (R03460, EC 2.5.1.19). Catalysed by 3-phosphoshikimate 1-carboxyvinyltransferase: aroA (CUJ87_12855).
* L-Threonine => 2-Oxobutanoate. L-Threonine <=> 2-Oxobutanoate + Ammonia (R00996, EC 4.3.1.19). Catalysed by threonine dehydratase: CUJ87_07625.
* L-Methionine => S-Adenosyl-L-methionine. Orthophosphate + Diphosphate + S-Adenosyl-L-methionine <=> ATP + L-Methionine + H2O (R00177, EC 2.5.1.6). Catalysed by S-adenosylmethionine synthetase: CUJ87_00560.
* S-Adenosyl-L-homocysteine => S-Ribosyl-L-homocysteine. S-Adenosyl-L-homocysteine + H2O <=> S-Ribosyl-L-homocysteine + Adenine (R00194, EC 3.2.2.9). Catalysed by adenosylhomocysteine nucleosidase: CUJ87_11855.
* Carbamoyl phosphate + L-Ornithine => L-Citrulline. Carbamoyl phosphate + L-Ornithine <=> Orthophosphate + L-Citrulline (R01398, EC 2.1.3.3). Catalysed by ornithine carbamoyltransferase: argF (CUJ87_13820).
* D-Fructose 1,6-bisphosphate <=> D-Glyceraldehyde 3-phosphate. D-Fructose 1,6-bisphosphate <=> Glycerone phosphate + D-Glyceraldehyde 3-phosphate (R01068, EC 4.1.2.13). Catalysed by fructose-bisphosphate aldolase, class I: CUJ87_20680, CUJ87_21655; fructose-bisphosphate aldolase, class II: CUJ87_14165, CUJ87_23470.
* Phenylpyruvate => L-Phenylalanine. L-Phenylalanine + 2-Oxoglutarate <=> Phenylpyruvate + L-Glutamate (R00694, EC 2.6.1.57, 2.6.1.9). Catalysed by histidinol-phosphate aminotransferase: CUJ87_15555; aromatic-amino-acid transaminase: CUJ87_10710.
* 3-(4-Hydroxyphenyl)pyruvate => L-Tyrosine. L-Tyrosine + 2-Oxoglutarate <=> 3-(4-Hydroxyphenyl)pyruvate + L-Glutamate (R00734, EC 2.6.1.57, 2.6.1.9). Catalysed by histidinol-phosphate aminotransferase: CUJ87_15555; aromatic-amino-acid transaminase: CUJ87_10710.
* Prephenate => L-Arogenate. Oxaloacetate + L-Arogenate <=> L-Aspartate + Prephenate (R01731, EC 2.6.1.57). Catalysed by aromatic-amino-acid transaminase: CUJ87_10710.
* L-Serine => O-Acetyl-L-serine. L-Serine + Acetyl-CoA <=> O-Acetyl-L-serine + CoA (R00586, EC 2.3.1.30). Catalysed by serine O-acetyltransferase: cysE (CUJ87_05960), CUJ87_25600.
* N-(5'-Phospho-D-1'-ribulosylformimino)-5-amino-1-(5''-phospho-D-ribosyl)-4-imidazolecarboxamide => D-erythro-1-(Imidazol-4-yl)glycerol 3-phosphate. N-(5'-Phospho-D-1'-ribulosylformimino)-5-amino-1-(5''-phospho-D-ribosyl)-4-imidazolecarboxamide + L-Glutamine <=> D-erythro-1-(Imidazol-4-yl)glycerol 3-phosphate + 1-(5'-Phosphoribosyl)-5-amino-4-imidazolecarboxamide + L-Glutamate (R04558, EC 4.3.2.10). Catalysed by imidazole glycerol-phosphate synthase subunit HisH: CUJ87_15540.
* 3-(Imidazol-4-yl)-2-oxopropyl phosphate => L-Histidinol phosphate. L-Histidinol phosphate + 2-Oxoglutarate <=> 3-(Imidazol-4-yl)-2-oxopropyl phosphate + L-Glutamate (R03243, EC 2.6.1.9). Catalysed by histidinol-phosphate aminotransferase: CUJ87_15555.
* 3-Methyl-2-oxobutanoic acid => alpha-Isopropylmalate. alpha-Isopropylmalate + CoA <=> Acetyl-CoA + 3-Methyl-2-oxobutanoic acid + H2O (R01213, EC 2.3.3.13). Catalysed by 2-isopropylmalate synthase: leuA (CUJ87_05185), CUJ87_11420.
* alpha-Isopropylmalate => (2R,3S)-3-Isopropylmalate. (2R,3S)-3-Isopropylmalate <=> alpha-Isopropylmalate (R10170, EC 4.2.1.33). Catalysed by 3-isopropylmalate/(R)-2-methylmalate dehydratase large subunit: leuC; 3-isopropylmalate/(R)-2-methylmalate dehydratase small subunit: leuD.
* (2R,3S)-3-Isopropylmalate => 4-Methyl-2-oxopentanoate. (2R,3S)-3-Isopropylmalate + NAD+ <=> 4-Methyl-2-oxopentanoate + CO2 + NADH + H+ (R10052, EC 1.1.1.85). Catalysed by 3-isopropylmalate dehydrogenase: leuB.
* L-Aspartate => L-Alanine. L-Aspartate <=> L-Alanine + CO2 (R00397, EC 4.1.1.12). Catalysed by aspartate 4-decarboxylase: CUJ87_02565.
* L-Glutamate => L-Glutamine. ATP + L-Glutamate + Ammonia <=> ADP + Orthophosphate + L-Glutamine (R00253, EC 6.3.1.2). Catalysed by glutamine synthetase: glnA (CUJ87_05500), CUJ87_08390, CUJ87_29365.
* L-Glutamine => L-Glutamate. 2 L-Glutamate + NADP+ <=> L-Glutamine + 2-Oxoglutarate + NADPH + H+ (R00114, EC 1.4.1.13). Catalysed by glutamate synthase (NADPH) small chain: gltD (CUJ87_15710).
* Glycine <=> L-Serine. 5,10-Methylenetetrahydrofolate + Glycine + H2O <=> Tetrahydrofolate + L-Serine (R00945, EC 2.1.2.1). Catalysed by glycine hydroxymethyltransferase: glyA (CUJ87_02450), glyA (CUJ87_20305).
* L-Serine => Pyruvate. L-Serine <=> Pyruvate + Ammonia (R00220, EC 4.3.1.17, 4.3.1.19). Catalysed by L-serine dehydratase: CUJ87_16860, CUJ87_20235; threonine dehydratase: CUJ87_07625.
* O-Acetyl-L-serine => S-Sulfo-L-cysteine. O-Acetyl-L-serine + Thiosulfate <=> S-Sulfo-L-cysteine + Acetate (R03132, EC 2.5.1.144). Catalysed by S-sulfo-L-cysteine synthase (O-acetyl-L-serine-dependent): CUJ87_12805.
* L-Histidinol => L-Histidine. L-Histidinol + 2 NAD+ + H2O <=> L-Histidine + 2 NADH + 2 H+ (R01158, EC 1.1.1.23). Catalysed by histidinol dehydrogenase: hisD (CUJ87_15560).

The pathway described above: Biosynthesis of amino acids - Paraburkholderia caledonica
KEGG pathway pcj01230
Class: Pathway map

This map presents a modular architecture of the biosynthesis pathways of twenty amino acids, which may be viewed as consisting of the core part and its extensions. The core part is the KEGG module for conversion of three-carbon compounds from glyceraldehyde-3P to pyruvate, together with the pathways around serine and glycine. This KEGG module is the most conserved one in the KEGG MODULE database and is found in almost all the completely sequenced genomes. The extensions are the pathways containing the reaction modules RM001, RM033, RM032, and RM002 for biosynthesis of branched-chain amino acids (left) and basic amino acids (bottom), and the pathways for biosynthesis of histidine and aromatic amino acids (top right). It is interesting to note that the so-called essential amino acids that cannot be synthesized in human and other organisms generally appear in these extensions. Furthermore, the bottom extension of basic amino acids appears to be most divergent containing multiple pathways for lysine biosynthesis and multiple gene sets for arginine biosynthesis.

## Modules complete in this genome
* Serine biosynthesis, glycerate-3P => serine (M00020)
* Shikimate pathway, phosphoenolpyruvate + erythrose-4P => chorismate (M00022)
* Tryptophan biosynthesis, chorismate => tryptophan (M00023)
* Phenylalanine biosynthesis, chorismate => phenylpyruvate => phenylalanine (M00024)
* Tyrosine biosynthesis, chorismate => HPP => tyrosine (M00025)
* Histidine biosynthesis, PRPP => histidine (M00026)
* Ornithine biosynthesis, glutamate => ornithine (M00028)
* Citrate cycle, first carbon oxidation, oxaloacetate => 2-oxoglutarate (M00010)
* Glycolysis, core module involving three-carbon compounds (M00002)
* Pentose phosphate pathway, non-oxidative phase, fructose-6P => ribose-5P (M00007)
* Lysine biosynthesis, succinyl-DAP pathway, aspartate => lysine (M00016)
* Leucine biosynthesis, 2-oxoisovalerate => 2-oxoisocaproate (M00432)
